One subsystem of KBase model GCF_000284315.1, a genome-scale metabolic model of Leptospirillum ferrooxidans C2-3: 7 reactions and 12 genes.
The model file names no subsystems; reactions are grouped by the subsystem or pathway that their identifiers have in BiGG, VMH, KEGG or MetaCyc, so a group may be only a fragment of its pathway.

reaction | equation | compartment | EC | gene rule | PMID
nitrite transport in via proton symport, reversible | H+ [extracellular space] + Nitrite [extracellular space] <-> H+ [cytosol] + Nitrite [cytosol] | several | - | LFE_RS02430 | -
Cadmium-translocating P-type ATPase | H2O [cytosol] + ATP [cytosol] + Cd2+ [cytosol] -> ADP [cytosol] + Phosphate [cytosol] + H+ [cytosol] + Cd2+ [extracellular space] | several | 3.6.3.3, 3.6.3.46, 3.A.3.-.- | LFE_RS09005 and LFE_RS02050 | -
phosphate-transporting ATPase | H2O [cytosol] + ATP [cytosol] + Phosphate [extracellular space] <-> ADP [cytosol] + 2 Phosphate [cytosol] + H+ [cytosol] | several | 3.6.3.27, 3.A.1.7.-, 7.3.2.1 | LFE_RS02460 and LFE_RS10540 and LFE_RS10545 and LFE_RS10535 and LFE_RS10550 and LFE_RS05035 | -
K(+)-importing ATPase | H2O [cytosol] + ATP [cytosol] + K+ [extracellular space] -> ADP [cytosol] + Phosphate [cytosol] + H+ [cytosol] + K+ [cytosol] | several | 3.6.3.10, 3.6.3.12, 7.2.2.d | LFE_RS06065 or LFE_RS06060 or LFE_RS06055 | -
ATP phosphohydrolase (ferric-ion-transporting) | H2O [cytosol] + ATP [cytosol] + fe3 [extracellular space] -> ADP [cytosol] + Phosphate [cytosol] + H+ [cytosol] + fe3 [cytosol] | several | 3.6.3.30, 7.2.2.e | - | -
Mercury (Hg+2) ABC transporter | H2O [cytosol] + ATP [cytosol] + Hg2+ [cytosol] -> ADP [cytosol] + Phosphate [cytosol] + H+ [cytosol] + Hg2+ [extracellular space] | several | - | LFE_RS09005 and LFE_RS02050 | -
Hydrogen sulfide oxidation | Sulfate + H+ -> 2 O2 + H2S | cytosol | - | - | -

Genes: LFE_RS02430, LFE_RS09005, LFE_RS02050, LFE_RS02460, LFE_RS10540, LFE_RS10545, LFE_RS10535, LFE_RS10550, LFE_RS05035, LFE_RS06065, LFE_RS06060, LFE_RS06055

Subsystem: Inorganic Ion Transport and Metabolism